Nucleotide interconversion in Staphylococcus epidermidis NIHLM018
Subsystem of AGORA2 Staphylococcus epidermidis NIHLM018, a genome-scale metabolic model of Staphylococcus epidermidis NIHLM018, version 2.01. It holds 69 reactions and 50 genes.

reaction | equation | compartment | EC | gene rule | PMID
23PDE2: 2,3-Cyclic UMP 3-nucleotidohydrolase | 2,3-cyclic UMP(1-) + Water -> 3-UMP(2-) + proton | cytosol | 3.1.4.16 | HMPREF9979_RS05080 or HMPREF9979_RS11535 | -
23PDE4: 2,3-Cyclic CMP 3-nucleotidohydrolase | 2,3-Cyclic CMP + Water -> 3-cmp + proton | cytosol | 3.1.4.16 | HMPREF9979_RS05080 or HMPREF9979_RS11535 | -
23PDE7: 2,3-Cyclic AMP 3-nucleotidohydrolase | 2,3-Cyclic AMP + Water -> 3-AMP(2-) + proton | cytosol | 3.1.4.16 | HMPREF9979_RS11535 or HMPREF9979_RS05080 | -
23PDE9: 2,3-Cyclic GMP 3-nucleotidohydrolase | 2,3-Cyclic GMP + Water -> 3-GMP + proton | cytosol | 3.1.4.16 | HMPREF9979_RS11535 or HMPREF9979_RS05080 | -
ADK1: Adenylate Kinase | AMP + ATP <-> 2 ADP | cytosol | 2.7.4.3 | 979215.3.1914_17.peg | -
ADK2: adenylate kinase (Inorganic triphosphate) | AMP + triphosphate(5-) <-> ADP + Diphosphate | cytosol | 2.7.4.3 | EQW00_RS03655 [WP_001829774.1] or HMPREF9979_RS02105 | -
ADK3: Adentylate Kinase (GTP) | AMP + GTP <-> ADP + GDP | cytosol | 2.7.4.10, 2.7.4.4 | 979215.3.1914_17.peg | -
ADNCYC: Adenylate Cyclase | ATP -> 3,5-cyclic AMP(1-) + Diphosphate | cytosol | 4.6.1.1 | (EQW00_RS09200 [WP_002456102.1] or HMPREF9979_RS11655) or (EQW00_RS09200 [WP_002456102.1] or HMPREF9979_RS11655) | -
ADNK1: Adenosine Kinase | Adenosine + ATP -> ADP + AMP + proton | cytosol | 2.7.1.20, 2.7.1.74 | WP_001830774.1 or HMPREF9979_RS06030 | -
ADPRDP: ADPribose Diphosphatase | ADPribose + Water -> AMP + 2 proton + alpha-D-Ribose 5-phosphate | cytosol | 3.6.1.13 | HMPREF9979_RS09085 or EQW00_RS06765 [WP_001831173.1] | -
BPNT: 3, 5-Bisphosphate Nucleotidase | Water + adenosine 3,5-bismonophosphate(4-) -> AMP + hydrogenphosphate | cytosol | 3.1.3.7, 3.1.3.97 | - | -
CYTDK1: ATPcytidine 5-Phosphotransferase | ATP + Cytidine -> ADP + CMP + proton | cytosol | 2.7.1.213, 2.7.1.48 | HMPREF9979_RS05700 or udk [WP_001830824.1] | -
CYTDK2: cytidine kinase (GTP) | Cytidine + GTP -> CMP + GDP + proton | cytosol | 2.7.1.213, 2.7.1.48 | HMPREF9979_RS05700 or udk [WP_001830824.1] | -
CYTK1: Cytidylate Kinase (CMP) | ATP + CMP <-> ADP + CDP | cytosol | 2.7.4.14, 2.7.4.25 | cmk [WP_001830943.1] or HMPREF9979_RS09165 | -
ADK5: adenylate kinase (CTP) | AMP + CTP <-> ADP + CDP | cytosol | - | 979215.3.1914_17.peg | -
NDPK3: Nucleoside-Diphosphate Kinase (ATP:CDP) | ATP + CDP <-> ADP + CTP | cytosol | 2.7.4.6 | HMPREF9979_RS09205 or ndk [WP_001831235.1] | -
RNTR3: ribonucleoside-triphosphate reductase (CTP) | CTP + Reduced thioredoxin -> dCTP + Water + Oxidized thioredoxin | cytosol | 1.17.4.2 | HMPREF9979_RS06515 | -
ADK8: adenylate kinase (dCTP) | AMP + dCTP <-> ADP + dCDP | cytosol | - | 979215.3.1914_17.peg | -
CYTK2: Cytidylate Kinase (dCMP) | ATP + dCMP <-> ADP + dCDP | cytosol | 2.7.4.13, 2.7.4.14, 2.7.4.25 | cmk [WP_001830943.1] or HMPREF9979_RS09165 | -
NDPK7: Nucleoside-Diphosphate Kinase (ATP:dCDP) | ATP + dCDP <-> ADP + dCTP | cytosol | 2.7.4.6 | HMPREF9979_RS09205 or ndk [WP_001831235.1] | -
RNDR3: Ribonucleoside-Diphosphate Reductase (CDP) | CDP + Reduced thioredoxin -> dCDP + Water + Oxidized thioredoxin | cytosol | 1.17.4.1 | HMPREF9979_RS10765 and HMPREF9979_RS10775 and HMPREF9979_RS10770 | -
DADNK: Deoxyadenosine Kinase | ATP + 2-deoxyadenosine -> ADP + dAMP(2-) + proton | cytosol | 2.7.1.145, 2.7.1.74, 2.7.1.76 | (HMPREF9979_RS02555 or EQW00_RS11005 [WP_001832278.1] or HMPREF9979_RS02550) and (HMPREF9979_RS02550 or HMPREF9979_RS02555) | -
r0345: ATP:AMP Phosphotransferase Ec:2.7.4.11 | ATP + dAMP(2-) <-> ADP + dADP | cytosol | 2.7.4.11 | EQW00_RS03655 [WP_001829774.1] or HMPREF9979_RS02105 | -
ADK7: adenylate kinase (dATP) | AMP + dATP <-> ADP + dADP | cytosol | - | 979215.3.1914_17.peg | -
GK2: guanylate kinase (GMPdATP) | dATP + GMP <-> dADP + GDP | cytosol | 2.7.4.8 | HMPREF9979_RS07015 or gmk [WP_001830096.1] | -
NDPK8: Nucleoside-Diphosphate Kinase (ATP:dADP) | ATP + dADP <-> ADP + dATP | cytosol | 2.7.4.6 | HMPREF9979_RS09205 or ndk [WP_001831235.1] | -
DURIK1: Deoxyuridine Kinase (ATP:Deoxyuridine) | ATP + Deoxyuridine -> ADP + dUMP + proton | cytosol | 2.7.1.145, 2.7.1.21 | (WP_001829979.1 or HMPREF9979_RS03235) or cysC [WP_002438013.1] | -
TMDS: Thymidylate Synthase | dUMP + 5,10-Methylenetetrahydrofolate -> 7,8-Dihydrofolate + dTMP | cytosol | 2.1.1.45 | 979215.3.2281_20.peg | -
DTMPK: DTMP Kinase | ATP + dTMP -> ADP + dTDP | cytosol | 2.7.4.12, 2.7.4.13, 2.7.4.9 | HMPREF9979_RS00520 or tmk [WP_001832211.1] | -
ADK10: adenylate kinase (dTTP) | AMP + dTTP <-> ADP + dTDP | cytosol | - | 979215.3.1914_17.peg | -
NDPK4: Nucleoside-Diphosphate Kinase (ATP:dTDP) | ATP + dTDP <-> ADP + dTTP | cytosol | 2.7.4.6 | HMPREF9979_RS09205 or ndk [WP_001831235.1] | -
URIDK3: ATP:dUMP Phosphotransferase | ATP + dUMP <-> ADP + dUDP | cytosol | 3.2.1.18 | gmk [WP_001830096.1] or HMPREF9979_RS07015 | -
ADK11: adenylate kinase (dUTP) | AMP + dUTP <-> ADP + dUDP | cytosol | - | 979215.3.1914_17.peg | -
NDPK6: Nucleoside-Diphosphate Kinase (ATP:dUDP) | ATP + dUDP <-> ADP + dUTP | cytosol | 2.7.4.6 | HMPREF9979_RS09205 or ndk [WP_001831235.1] | -
DURIPP: Deoxyuridine Phosphorylase | Deoxyuridine + hydrogenphosphate <-> 2-Deoxy-D-ribose 1-phosphate + uracil | cytosol | 2.4.2.1, 2.4.2.2, 2.4.2.3, 2.4.2.4 | HMPREF9979_RS03140 or (HMPREF9979_RS03150 or WP_002440546.1) or WP_002440540.1 | -
GNNUC: Guanosine ribohydrolase | Guanosine + Water -> Guanine + D-ribose | cytosol | 3.2.2.1 | HMPREF9979_RS09615 | -
INSH: Inosine hydrolase | Water + Inosine -> Hypoxanthine + D-ribose | cytosol | 3.2.2.8 | HMPREF9979_RS09615 or mutM [WP_001830823.1] | -
NDPK1: Nucleoside-Diphosphate Kinase (ATP:GDP) | ATP + GDP <-> ADP + GTP | cytosol | 2.7.4.6 | HMPREF9979_RS09205 or ndk [WP_001831235.1] | -
NDPK10: Nucleoside-Diphosphate Kinase (ATP:DIDP) | ATP + dIDP <-> ADP + dITP(4-) | cytosol | 2.7.4.6 | ndk [WP_001831235.1] | -
NDPK2: Nucleoside-Diphosphate Kinase (ATP:UDP) | ATP + UDP <-> ADP + UTP | cytosol | 2.7.4.6 | 979215.3.501_16.peg | -
CTPS1: CTP Synthase (NH3) | ATP + Ammonium + UTP -> ADP + CTP + 2 proton + hydrogenphosphate | cytosol | 6.3.4.2 | HMPREF9979_RS03200 or (WP_002456951.1 or HMPREF9979_RS01620) | -
CYTDK4: UTPcytidine 5-phosphotransferase | Cytidine + UTP -> CMP + proton + UDP | cytosol | 2.7.1.48 | HMPREF9979_RS05700 or udk [WP_001830824.1] | -
RNTR4: ribonucleoside-triphosphate reductase (UTP) | Reduced thioredoxin + UTP -> dUTP + Water + Oxidized thioredoxin | cytosol | 1.17.4.2 | HMPREF9979_RS06515 | -
UTPATPT: Uridine triphosphate:AMP phosphotransferase | AMP + UTP <-> ADP + UDP | cytosol | 2.7.4.10 | 979215.3.1914_17.peg | -
NPPH: ATP:nucleoside-phosphate phosphotransferase | ATP + Nucleoside phosphate <-> ADP + Nucleoside diphosphate | cytosol | - | gmk [WP_001830096.1] or HMPREF9979_RS07015 | -
PUNP1: Purine-Nucleoside Phosphorylase (Adenosine) | Adenosine + hydrogenphosphate <-> Adenine + alpha-D-Ribose 1-phosphate | cytosol | 2.4.2.1 | HMPREF9979_RS03140 or WP_002440540.1 | -
PUNP7: Purine-Nucleoside Phosphorylase (Xanthosine) | hydrogenphosphate + xanthosine <-> alpha-D-Ribose 1-phosphate + Xanthine | cytosol | 2.4.2.-, 2.4.2.1 | HMPREF9979_RS03140 or WP_002440540.1 | -
RNDR1: Ribonucleoside-Diphosphate Reductase (ADP) | ADP + Reduced thioredoxin -> dADP + Water + Oxidized thioredoxin | cytosol | 1.17.4.1 | HMPREF9979_RS10770 and HMPREF9979_RS10765 and HMPREF9979_RS10775 | -
RNDR2: Ribonucleoside-Diphosphate Reductase (GDP) | GDP + Reduced thioredoxin -> dGDP + Water + Oxidized thioredoxin | cytosol | 1.17.4.1 | HMPREF9979_RS10770 and HMPREF9979_RS10765 and HMPREF9979_RS10775 | -
ADK9: adenylate kinase (dGTP) | AMP + dGTP <-> ADP + dGDP | cytosol | - | 979215.3.1914_17.peg | -
DGK1: Deoxyguanylate Kinase (dGMP:ATP) | ATP + dGMP <-> ADP + dGDP | cytosol | 2.7.4.12, 2.7.4.13, 2.7.4.8 | (gmk [WP_001830096.1] or HMPREF9979_RS07015) or (gmk [WP_001830096.1] or HMPREF9979_RS07015) | -
NDPK5: Nucleoside-Diphosphate Kinase (ATP:dGDP) | ATP + dGDP <-> ADP + dGTP | cytosol | 2.7.4.6 | HMPREF9979_RS09205 or ndk [WP_001831235.1] | -
RNDR4: Ribonucleoside-Diphosphate Reductase (UDP) | Reduced thioredoxin + UDP -> dUDP + Water + Oxidized thioredoxin | cytosol | 1.17.4.1 | HMPREF9979_RS10765 and HMPREF9979_RS10775 and HMPREF9979_RS10770 | -
RNTR1: ribonucleoside-triphosphate reductase (ATP) | ATP + Reduced thioredoxin -> dATP + Water + Oxidized thioredoxin | cytosol | 1.17.4.2 | HMPREF9979_RS06515 | -
RNTR2: ribonucleoside-triphosphate reductase (GTP) | GTP + Reduced thioredoxin -> dGTP + Water + Oxidized thioredoxin | cytosol | 1.17.4.2 | HMPREF9979_RS06515 | -
SADT: Sulfate Adenylyltransferase | ATP + proton + sulfate -> 5-adenylyl sulfate(2-) + Diphosphate | cytosol | 2.7.7.4 | 979215.3.649_11.peg or 979215.3.651_4.peg | -
ADSK: Adenylyl-Sulfate Kinase | 5-adenylyl sulfate(2-) + ATP -> ADP + proton + Phosphoadenosine phosphosulfate | cytosol | 2.7.1.25 | 979215.3.1048.peg | -
TMDK1: Thymidine Kinase (ATP:Thymidine) | ATP + Thymidine -> ADP + dTMP + proton | cytosol | 2.7.1.145, 2.7.1.21 | (HMPREF9979_RS03235 or WP_001829979.1) or cysC [WP_002438013.1] | -
UMPK: UMP Kinase | ATP + UMP <-> ADP + UDP | cytosol | 2.7.4.14, 2.7.4.22, 2.7.4.4 | (HMPREF9979_RS02105 or EQW00_RS03655 [WP_001829774.1]) or (gmk [WP_001830096.1] or HMPREF9979_RS07015) | -
r0456: ATP:Deoxyguanosine 5-Phosphotransferase | ATP + Deoxyguanosine -> ADP + dGMP + proton | cytosol | 2.7.1.113 | ((HMPREF9979_RS02555 or EQW00_RS11005 [WP_001832278.1] or HMPREF9979_RS02550) and (HMPREF9979_RS02550 or HMPREF9979_RS02555)) or (HMPREF9979_RS02555 or HMPREF9979_RS02550 or EQW00_RS11005 [WP_001832278.1]) | -
r1384: Guanosine Aminohydrolase | Guanosine + Water + proton <-> Ammonium + xanthosine | cytosol | 3.5.4.15 | HMPREF9979_RS05125 | -
XTSNH: Xanthosine hydrolase | Water + xanthosine -> D-ribose + Xanthine | cytosol | 3.2.2.8 | HMPREF9979_RS09615 | -
ADSS: Adenylosuccinate Synthase | L-aspartate + GTP + IMP -> N6-(1,2-Dicarboxyethyl)-AMP + GDP + 2 proton + hydrogenphosphate | cytosol | 6.3.4.4 | 979215.3.1510.peg | -
CYTDK3: ITPcytidine 5-phosphotransferase | Cytidine + ITP(3-) -> CMP + proton + IDP(3-) | cytosol | 2.7.4.14 | cmk [WP_001830943.1] or HMPREF9979_RS09165 | -
NDPK9: Nucleoside-Diphosphate Kinase (ATP:IDP) | ATP + IDP(3-) <-> ADP + ITP(3-) | cytosol | 2.7.4.6 | HMPREF9979_RS09205 or ndk [WP_001831235.1] | -
GK1: Guanylate Kinase (GMP:ATP) | ATP + GMP <-> ADP + GDP | cytosol | 2.7.4.8 | (gmk [WP_001830096.1] or HMPREF9979_RS07015) or (gmk [WP_001830096.1] or HMPREF9979_RS07015) | -
GMPR: GMP Reductase | GMP + 2 proton + Nicotinamide adenine dinucleotide phosphate - reduced -> IMP + Nicotinamide adenine dinucleotide phosphate + Ammonium | cytosol | 1.7.1.7 | 979215.3.450.peg | -
IMPD: IMP Dehydrogenase | Water + IMP + Nicotinamide adenine dinucleotide -> proton + Nicotinamide adenine dinucleotide - reduced + Xanthosine 5-phosphate | cytosol | 1.1.1.205 | 979215.3.1768_19.peg | -
GMPS2: GMP Synthase | ATP + L-glutamine + Water + Xanthosine 5-phosphate -> AMP + L-glutamate + GMP + 2 proton + Diphosphate | cytosol | 6.3.5.2 | 979215.3.1769_17.peg | -

Genes: HMPREF9979_RS05080, HMPREF9979_RS11535, 979215.3.1914_17.peg, EQW00_RS03655, HMPREF9979_RS02105, EQW00_RS09200, HMPREF9979_RS11655, WP_001830774.1, HMPREF9979_RS06030, HMPREF9979_RS09085, EQW00_RS06765, 979215.3.1048.peg, 979215.3.1510.peg, HMPREF9979_RS03200, WP_002456951.1, HMPREF9979_RS01620, HMPREF9979_RS05700, udk, cmk, HMPREF9979_RS09165, HMPREF9979_RS02555, EQW00_RS11005, HMPREF9979_RS02550, gmk, HMPREF9979_RS07015, HMPREF9979_RS00520, tmk, WP_001829979.1, HMPREF9979_RS03235, cysC, HMPREF9979_RS03140, HMPREF9979_RS03150, WP_002440546.1, WP_002440540.1, 979215.3.450.peg, 979215.3.1769_17.peg, HMPREF9979_RS09615, 979215.3.1768_19.peg, mutM, HMPREF9979_RS09205, ndk, 979215.3.501_16.peg, HMPREF9979_RS10770, HMPREF9979_RS10765, HMPREF9979_RS10775, HMPREF9979_RS06515, 979215.3.649_11.peg, 979215.3.651_4.peg, 979215.3.2281_20.peg, HMPREF9979_RS05125